Reactions with no subsystem in an organism or community that the file does not name
Subsystem of SRR9275274.asm1 (Gibbons-Lab/2021_microbiome_course_data), a genome-scale metabolic model of an organism or community that the file does not name. It holds 42 reactions and 31 genes.

reaction | equation | compartment | EC | gene rule | PMID
Aryl alcohol dehydrogenase | NADH + Phenylacetaldehyde <=> NAD+ + Phenylethyl alcohol | cytosol | - | - | -
Phosphoadenylyl selenate reductase  thioredoxin | 3'-Phosphoadenylylselenate + Reduced thioredoxin => 2 H+ + Adenosine 3',5'-bisphosphate + Selenite + Oxidized thioredoxin | cytosol | - | k141_46_30 or k141_89_77 | -
Phosphomethylpyrimidine synthase | 5-amino-1-(5-phospho-D-ribosyl)imidazole + S-Adenosyl-L-methionine => 4-Amino-2-methyl-5-phosphomethylpyrimidine + Carbon monoxide + 5'-Deoxyadenosine + Formate + H+ + L-Methionine | cytosol | - | k141_37_59 | -
4-amino-5-hydroxymethyl-2-methylpyrimidine 5-phosphotransferase (ATP) | 4-Amino-2-methyl-5-phosphomethylpyrimidine + ATP => 2-Methyl-4-amino-5-hydroxymethylpyrimidine diphosphate + ADP + H+ | cytosol | - | - | -
Biomass reaction | 0.000223 10-Formyltetrahydrofolate + 0.513689 L-Alanine + 0.000223 S-Adenosyl-L-methionine + 0.295792 L-Arginine + 0.241055 L-Asparagine + 0.241055 L-Aspartate + 54.1248 ATP + 0.005205 Calcium + 0.005205 Chloride + 0.000576 CoA + 0.0001 Co2+ + 0.133508 CTP + 0.000709 Copper + 0.09158 L-Cysteine + 0.026166 DATP + 0.027017 DCTP + 0.027017 DGTP + 0.026166 DTTP + 0.000223 FAD + 0.006715 Fe2+ + 0.007808 Iron (Fe3+) + 0.26316 L-Glutamine + 0.26316 L-Glutamate + 0.612638 Glycine + 0.215096 GTP + 48.6015 H2O + 0.094738 L-Histidine + 0.290529 L-Isoleucine + 0.195193 Potassium + 0.450531 L-Leucine + 0.343161 L-Lysine + 0.153686 L-Methionine + 0.008675 Magnesium + 0.000223 5,10-Methylenetetrahydrofolate + 0.000691 Manganese + 0.0001 Menaquinol 8 + 0.001831 NAD+ + 0.000447 NADP+ + 0.185265 L-Phenylalanine + 0.221055 L-Proline + 0.000223 Pyridoxal 5'-phosphate + 0.000223 Riboflavin C17H20N4O6 + 0.215792 L-Serine + 0.004338 Sulfate + 0.000223 5,6,7,8-Tetrahydrofolate + 0.000223 Thiamine diphosphate + 0.253687 L-Threonine + 0.056843 L-Tryptophan + 0.137896 L-Tyrosine + 0.1 Undecaprenyl-diphospho-N-acetylmuramoyl-(N-acetylglucosamine)-L-ala-D-glu-meso-2,6-diaminopimeloyl-D-ala-D-ala + 0.144104 UTP + 0.423162 L-Valine + 0.000341 Zinc => 53.95 ADP + 53.95 H+ + 53.9457 Phosphate + 0.773903 Diphosphate | cytosol | - | - | -
Anthranilate synthase (NH3) | Chorismate + Ammonia => Anthranilate + H2O + Pyruvate | cytosol | - | k141_23_142 and k141_23_143 | -
Pyruvate acetaldehydetransferase (decarboxylating) | 2 H+ + Pyruvate + Thiamine diphosphate => 2-(alpha-Hydroxyethyl)thiamine diphosphate + CO2 | cytosol | - | k141_38_111 and k141_38_112 | -
2-aceto-2-hydroxybutanoate synthase | 2-(alpha-Hydroxyethyl)thiamine diphosphate + 2-Oxobutanoate => (S)-2-Aceto-2-hydroxybutanoate + H+ + Thiamine diphosphate | cytosol | - | k141_38_111 and k141_38_112 | -
Acetolactate synthase | 2-(alpha-Hydroxyethyl)thiamine diphosphate + Pyruvate => (S)-2-Acetolactate + H+ + Thiamine diphosphate | cytosol | - | k141_38_111 and k141_38_112 | -
L-alanine dehydrogenase | 2 H+ + NADH + Ammonia + Pyruvate => L-Alanine + H2O + NAD+ | cytosol | - | k141_70_29 | -
L-aspartate oxidase (deaminating; oxaloacetate) | L-Aspartate + H2O + O2 => Hydrogen peroxide + H+ + Ammonia + Oxaloacetate | cytosol | - | k141_15_41 | -
CTP synthase (NH3) | ATP + Ammonia + UTP => ADP + CTP + H+ + Phosphate | cytosol | - | k141_37_120 | -
Cysteine lyase (nadph) | L-Cysteine + H+ + NADPH => L-Alanine + Hydrogen sulfide + NADP+ | cytosol | - | k141_30_209 | -
Diaminohydroxyphosphoribosylaminopyrimidine deaminase | 2 5 Diamino 6 hydroxy 4 5 phosphoribosylamino pyrimidine + H2O => 5-Amino-6-(5'-phosphoribosylamino)uracil + Ammonia | cytosol | - | k141_32_115 | -
FGFT | N2-Formyl-N1-(5-phospho-D-ribosyl)glycinamide + 2 H+ + 5,6,7,8-Tetrahydrofolate => N1-(5-Phospho-D-ribosyl)glycinamide + H2O + 5,10-Methenyltetrahydrofolate | cytosol | - | k141_23_62 or k141_30_144 | -
Aldose 1 epimerase | D-Galactose <=> Alpha D galactose | cytosol | - | k141_78_16 | -
Galactokinase | Alpha D galactose + ATP => ADP + Alpha-D-Galactose 1-phosphate + H+ | cytosol | - | k141_89_18 | -
Glutamine synthetase | ATP + L-Glutamate + Ammonia => ADP + L-Glutamine + Phosphate | cytosol | - | k141_28_180 or k141_35_59 | -
Glutamyl tRNA synthetase | ATP + L-Glutamate + TRNA (Glu) => AMP + L-Glutamyl-tRNA(Glu) + Diphosphate | cytosol | - | k141_97_4 | -
Carboxylic acid dissociation | H+ + Bicarbonate <=> Carbonic acid | cytosol | - | none (spontaneous) | -
Histidinol dehydrogenase | L-Histidinol + NAD+ => 2 H+ + L-Histidinal + NADH | cytosol | - | k141_28_75 | -
Histidinal dehydrogenase | H2O + L-Histidinal + NAD+ => H+ + L-Histidine + NADH | cytosol | - | k141_28_75 | -
2C-methyl-D-erythritol 2,4 cyclodiphosphate dehydratase (FRDX) | 2-C-methyl-D-erythritol 2,4-cyclodiphosphate + 2 Reduced ferredoxin + H+ => 2 Oxidized ferredoxin + 1-hydroxy-2-methyl-2-(E)-butenyl 4-diphosphate + H2O | cytosol | - | k141_99_107 | -
NADH peroxidase | Hydrogen peroxide + H+ + NADH => 2 H2O + NAD+ | cytosol | 1.11.1.1 | k141_14_28 or (k141_30_87 and k141_30_88) | -
NADH oxidase | H+ + NADH + O2 => Hydrogen peroxide + NAD+ | cytosol | 1.6.3.1, 1.6.3.3 | k141_14_28 | -
Pyrodoxine-5-phosphate synthase a | NAD+ + O-Phospho-4-hydroxy-L-threonine => 2-Amino-3-oxo-4-phosphonooxybutyrate + H+ + NADH | cytosol | - | k141_28_144 | -
Pyrodoxine-5-phosphate synthase b | 2-Amino-3-oxo-4-phosphonooxybutyrate + H+ => 3-Amino-2-oxopropyl phosphate + CO2 | cytosol | - | - | -
Pyrodoxine-5-phosphate synthase c | 3-Amino-2-oxopropyl phosphate + 1-deoxy-D-xylulose 5-phosphate <=> 2 H2O + H+ + Pyridoxine 5'-phosphate + Phosphate | cytosol | - | k141_49_3 | -
Prenyl transferase | Farnesyl diphosphate + 4 Isopentenyl diphosphate => All-trans-Heptaprenyl diphosphate + 4 Diphosphate | cytosol | - | k141_30_49 | -
Tryptophan synthase | C'-(3-Indolyl)-glycerol 3-phosphate => Glyceraldehyde 3-phosphate + Indole | cytosol | - | k141_23_141 and k141_23_147 | -
Tryptophan synthase | Indole + L-Serine <=> H2O + L-Tryptophan | cytosol | - | k141_23_141 and k141_23_147 | -
Aromatic amino acid aminotransferase phenylalanine | Indolepyruvate + L-Phenylalanine <=> Phenylpyruvate + L-Tryptophan | cytosol | - | k141_8_12 | -
Aromatic amino acid aminotransferase phenylalanine | 4-Methyl-2-oxopentanoate + L-Phenylalanine <=> L-Leucine + Phenylpyruvate | cytosol | - | k141_8_12 | -
Aromatic amino acid aminotransferase tryptophan | 4-Methyl-2-oxopentanoate + L-Tryptophan <=> Indolepyruvate + L-Leucine | cytosol | - | k141_8_12 | -
Aromatic amino acid aminotransferase tryptophan | (S)-3-Methyl-2-oxopentanoate + L-Tryptophan <=> L-Isoleucine + Indolepyruvate | cytosol | - | k141_8_12 | -
Aromatic amino acid aminotransferase phenylalanine | (S)-3-Methyl-2-oxopentanoate + L-Phenylalanine <=> L-Isoleucine + Phenylpyruvate | cytosol | - | k141_8_12 | -
Aromatic amino acid aminotransferase tyrosine | (S)-3-Methyl-2-oxopentanoate + L-Tyrosine <=> 3-(4-Hydroxyphenyl)pyruvate + L-Isoleucine | cytosol | - | k141_8_12 | -
Aromatic amino acid aminotransferase tyrosine | 4-Methyl-2-oxopentanoate + L-Tyrosine <=> 3-(4-Hydroxyphenyl)pyruvate + L-Leucine | cytosol | - | k141_8_12 | -
Aromatic amino acid aminotransferase tyrosine | Phenylpyruvate + L-Tyrosine <=> 3-(4-Hydroxyphenyl)pyruvate + L-Phenylalanine | cytosol | - | k141_8_12 | -
Aromatic amino acid aminotransferase tyrosine | Indolepyruvate + L-Tyrosine <=> 3-(4-Hydroxyphenyl)pyruvate + L-Tryptophan | cytosol | - | k141_8_12 | -
Glycine oxidoreductase (NADH) | Glyoxylate + 2 H+ + NADH + Ammonia => Glycine + H2O + NAD+ | cytosol | - | k141_70_29 | -
Glycine oxidase | Glycine + H2O + O2 => Glyoxylate + Hydrogen peroxide + H+ + Ammonia | cytosol | - | k141_37_58 | -